Lactobacillus plantarum strain SF15C (Tjmoutinho/Lactobacillus): Retinol metabolism
Organism: Lactiplantibacillus plantarum
4 reactions and 6 genes.
The model file names no subsystems; reactions are grouped by the subsystem or pathway that their identifiers have in BiGG, VMH, KEGG or MetaCyc, so a group may be only a fragment of its pathway.

- Palmitoyl-CoA + Retinol ⇌ CoA + Retinol palmitate in the cytosol. Palmitoyl-CoA:retinol O-acyltransferase (EC 2.3.1.76), encoded by 1590_._595_._peg_._429.
- Retinol + Acyl-CoA ⇌ CoA + H+ + Retinyl ester in the cytosol. Acyl-CoA:retinol O-acyltransferase (EC 2.3.1.76), encoded by 1590_._595_._peg_._429.
- NAD + Retinol ⇌ NADH + H+ + Retinal in the cytosol. Retinol:NAD+ oxidoreductase (EC 1.1.1.1, 1.1.1.105), encoded by 1590_._595_._peg_._1492 or 1590_._595_._peg_._1931 or 1590_._595_._peg_._2313 or 1590_._595_._peg_._3173 or 1590_._595_._peg_._985.
- Palmitoyl-CoA + 11-cis-Retinol ⇌ CoA + 11-cis-Retinyl palmitate in the cytosol. Palmitoyl-CoA:retinol O-acyltransferase (EC 2.3.1.76), encoded by 1590_._595_._peg_._429.